Organism: Mus musculus
Category: Metabolic

Reactions and transport
1. NADH + Dihydroxyacetone phosphate + Hydrogen Ion => NAD + Glycerol 3-phosphate; catalyst: Glycerol-3-phosphate dehydrogenase [NAD(+)], cytoplasmic (Gpd1)
2. Pentadecanoyl-CoA + Glycerol 3-phosphate => Coenzyme A + LPA(15:0/0:0); catalyst: Glycerol-3-phosphate acyltransferase 1, mitochondrial (Gpam)
3. Transport: LPA(15:0/0:0) [Mitochondrial Outer Membrane] => LPA(15:0/0:0) [Endoplasmic Reticulum Membrane]
4. Palmityl-CoA + LPA(15:0/0:0) => Coenzyme A + PA(15:0/16:0); catalyst: 1-acyl-sn-glycerol-3-phosphate acyltransferase beta (Agpat2)
5. Water + PA(15:0/16:0) => DG(15:0/16:0/0:0) + Phosphate; catalyst: Phosphatidate phosphatase LPIN1 (Lpin1)
6. Clupanodonoyl-CoA + DG(15:0/16:0/0:0) => Coenzyme A + TG(15:0/16:0/22:5(7Z,10Z,13Z,16Z,19Z)); catalyst: Diacylglycerol O-acyltransferase 1 (Dgat1)

Linked pathways
Glycolysis via Dihydroxyacetone phosphate

Proteins
Diacylglycerol O-acyltransferase 1 (Dgat1, Q9Z2A7); Glycerol-3-phosphate acyltransferase 1, mitochondrial (Gpam, Q61586); Phosphatidate phosphatase LPIN1 (Lpin1, Q91ZP3); 1-acyl-sn-glycerol-3-phosphate acyltransferase beta (Agpat2, Q8K3K7); Glycerol-3-phosphate dehydrogenase [NAD(+)], cytoplasmic (Gpd1, P13707)

Metabolites
Clupanodonoyl-CoA; Coenzyme A; DG(15:0/16:0/0:0); Dihydroxyacetone phosphate; Glycerol 3-phosphate; Hydrogen Ion; LPA(15:0/0:0); NAD; NADH; PA(15:0/16:0); Palmityl-CoA; Pentadecanoyl-CoA; Phosphate; TG(15:0/16:0/22:5(7Z,10Z,13Z,16Z,19Z)); Water

Summary
A triglyceride (TG, triacylglycerol, TAG, or triacylglyceride) is an ester derived from glycerol and three fatty acids. Triglycerides are the main constituents of body fat in humans and other animals, as well as vegetable fat. They are also present in the blood to enable the bidirectional transference of adipose fat and blood glucose from the liver, and are a major component of human skin oils (Wikipedia). De novo biosynthesis of triglycerides is also known as the phosphatidic acid pathway, and it is mainly associated with the liver and adipose tissue. All membrane-localized enzymes are coloured dark green in the image. First, dihydroxyacetone phosphate (or glycerone phosphate) from glycolysis is used by the cytosolic enzyme glycerol-3-phosphate dehydrogenase [NAD(+)] to synthesize sn-glycerol 3-phosphate. Second, the mitochondrial outer membrane enzyme glycerol-3-phosphate acyltransferase esterifies an acyl-group to the sn-1 position of sn-glycerol 3-phosphate to form 1-acyl-sn-glycerol 3-phosphate (lysophosphatidic acid or LPA). The next three steps are localized to the endoplasmic reticulum membrane. The enzyme 1-acyl-sn-glycerol-3-phosphate acyltransferase converts LPA into phosphatidic acid (1,2-diacyl-sn-glycerol 3-phosphate) by esterifying an acyl-group to the sn-2 position of the glycerol backbone. Next, magnesium-dependent phosphatidate phosphatase catalyzes the conversion of phosphatidic acid into diacylglycerol. Last, the enzyme diacylglycerol O-acyltransferase synthesizes triacylglycerol from diacylglycerol and a fatty acyl-CoA.

Pathway: De Novo Triacylglycerol Biosynthesis TG(15:0/16:0/22:5(7Z,10Z,13Z,16Z,19Z)) (SMP0064793, PW065803)